Exchange/demand reaction in Edwardsiella tarda ATCC 23685
Subsystem of AGORA2 Edwardsiella tarda ATCC 23685, a genome-scale metabolic model of Edwardsiella tarda ATCC 23685, version 2.01. It holds 510 reactions and 107 genes.

reaction | equation | compartment | EC | gene rule | PMID
Demand for ATP, Cytosolic | ATP + H2O -> ADP + H+ + phosphate | cytosol | - | - | -
DNA replication | -> DNA replication | cytosol | - | (500638.3.peg.1161 and 500638.3.peg.1467 and 500638.3.peg.1802 and 500638.3.peg.1995 and 500638.3.peg.2076 and 500638.3.peg.2121 and 500638.3.peg.2539 and 500638.3.peg.2664 and 500638.3.peg.2859 and 500638.3.peg.2916 and 500638.3.peg.2975 and 500638.3.peg.2977 and 500638.3.peg.367 and 500638.3.peg.628 and 500638.3.peg.73 and 500638.3.peg.74) or (500638.3.peg.1161 and 500638.3.peg.1467 and 500638.3.peg.1802 and 500638.3.peg.1995 and 500638.3.peg.2121 and 500638.3.peg.2539 and 500638.3.peg.2664 and 500638.3.peg.2859 and 500638.3.peg.2916 and 500638.3.peg.2975 and 500638.3.peg.2977 and 500638.3.peg.2978 and 500638.3.peg.367 and 500638.3.peg.628 and 500638.3.peg.73 and 500638.3.peg.74) | -
Protein biosynthesis | -> Protein biosynthesis | cytosol | - | (500638.3.peg.1053 and 500638.3.peg.1054) or 500638.3.peg.1172 or (500638.3.peg.12 and 500638.3.peg.14 and 500638.3.peg.3038 and 500638.3.peg.3040 and 500638.3.peg.3041 and 500638.3.peg.3042 and 500638.3.peg.3043 and 500638.3.peg.3045 and 500638.3.peg.3047 and 500638.3.peg.3049 and 500638.3.peg.3050 and 500638.3.peg.3051 and 500638.3.peg.3052 and 500638.3.peg.3053 and 500638.3.peg.3054 and 500638.3.peg.3055 and 500638.3.peg.3056 and 500638.3.peg.3057 and 500638.3.peg.3058 and 500638.3.peg.3059 and 500638.3.peg.3060 and 500638.3.peg.3061 and 500638.3.peg.3062 and 500638.3.peg.3063 and 500638.3.peg.3064 and 500638.3.peg.3065 and 500638.3.peg.3068 and 500638.3.peg.3069 and 500638.3.peg.519 and 500638.3.peg.522 and 500638.3.peg.531 and 500638.3.peg.618 and 500638.3.peg.620) or 500638.3.peg.1260 or (500638.3.peg.13 and 500638.3.peg.3046 and 500638.3.peg.3048) or 500638.3.peg.1497 or 500638.3.peg.1800 or (500638.3.peg.1863 and 500638.3.peg.1864) or 500638.3.peg.1957 or 500638.3.peg.2124 or 500638.3.peg.2159 or 500638.3.peg.2228 or 500638.3.peg.2370 or 500638.3.peg.2381 or (500638.3.peg.245 and 500638.3.peg.247 and 500638.3.peg.248) or (500638.3.peg.2524 and 500638.3.peg.269 and 500638.3.peg.270) or 500638.3.peg.2734 or (500638.3.peg.2799 and 500638.3.peg.2800 and 500638.3.peg.3031) or 500638.3.peg.288 or 500638.3.peg.2915 or (500638.3.peg.2966 and 500638.3.peg.2967) or (500638.3.peg.2979 and 500638.3.peg.368) or 500638.3.peg.3088 or (500638.3.peg.423 and 500638.3.peg.424) or (500638.3.peg.448 and 500638.3.peg.594) or 500638.3.peg.635 or (500638.3.peg.677 and 500638.3.peg.679 and 500638.3.peg.680 and 500638.3.peg.681 and 500638.3.peg.682) or (500638.3.peg.798 and 500638.3.peg.799) or 500638.3.peg.96 | -
RNA transcription | -> RNA transcription | cytosol | - | 500638.3.peg.10 and 500638.3.peg.11 and 500638.3.peg.1896 and 500638.3.peg.284 and 500638.3.peg.2940 and 500638.3.peg.2980 and 500638.3.peg.3039 and 500638.3.peg.366 and 500638.3.peg.373 and 500638.3.peg.520 | -
Boundary reactions, cytosol, leaves the system: 5-deoxyribose; S-Adenosyl-4-methylthio-2-oxobutanoate; Sodium; Biotin; cardiolipin (tetratetradecanoyl, n-C14:0); cardiolipin (tetrahexadecanoyl, n-C16:0); cardiolipin (tetraoctadecanoyl, n-C18:0); cardiolipin (14-methyl-pentadecanoyl, iso-C16); 5-Deoxyadenosine; KDO(2)-lipid IV(A) with laurate.
Boundary reactions, cytosol, both ways: 4,5-dihydroxy-2,3-pentanedione; Produced biomass; 5,6-Dimethylbenzimidazole; Sulfur.
Boundary reactions, extracellular space, both ways: 1,5-Diaminopentane; 1-hydroxy S-ibuprofen; 1-hydroxy S-ibuprofen-glucuronide; 1-OH-midazolam-glucuronide; 1-OH-midazolam; 2-Demethylmenaquinone 8; 2-hydroxy-atorvastatin-acid / ortho-hydroxy-atorvastatin acid; 2-hydroxy-atorvastatin-acyl-glucuronide; 2-hydroxy-atorvastatin-lactone / ortho-hydroxy-atorvastatin lactone; 2-hydroxy-atorvastatin-lactone-glucuronide; 2-hydroxy-S-ibuprofen; 2-hydroxy S-ibuprofen-glucuronide; 2-Hydroxycarbamazepine; 2-Hydroxy Carbamazepine Glucuronide; 2-Hydroxymetronidazole; 2-Hydroxymetronidazole Glucuronide; (3,4-dihydroxyphenyl)acetate; L-dopa; 3-hydroxy S-ibuprofen; 3-hydroxy S-ibuprofen-glucuronide; 3-methoxy-acetaminophen; 3-Hydroxycarbamazepine; 3-Hydroxy Carbamazepine Glucuronide; 3-Hydroxydesloratadine; 3-Hydroxydesloratadine Glucuronide; 3-Hydroxy N-Desethylamiodarone (3-Hydroxy_MDEA) (M8); 3-Hydroxy N-Desethylamiodarone Glucuronide (3-Hydroxy_MDEA_Glc) (M15); 3-Hydroxymorphinan; 3-Hydroxymorphinan O-Glucuronide; 4-Aminobutanoate; 4-Dehydroxytempol; 4-Dehydroxytempol 1-O-Glucuronide; 4-OH-midazolam-glucuronide; 4-Hydroxydiclofenac; 4-Hydroxydiclofenac Glucuronide; 4-Hydroxybenzyl Ketoprofen; 4-Hydroxybenzyl Ketoprofen Glucuronide; 4-Hydroxy Levamisole (M1); 4-Hydroxy Levamisole Glucuronide; 4-Hydroxymethamphetamine; 4-Hydroxymethamphetamine Glucuronide; 4-Hydroxypropanolol; 4-Hydroxypropranolol Glucuronide; 4-Hydroxytriazolam; 4-Hydroxy Triazolam Glucuronide; 4-Hydroxyvoriconazole; 4-Hydroxyvoriconazole Glucuronide; 4-OH-midazolam; 5-Fluorouracil; 5-Hydroxy-Sulfapyridine; 5-Hydroxy-Sulfapyridine-O-Glucuronide; 5-hydroxy-fluvastatin; 5-hydroxy-fluvastatin-glucuronide; 6-beta-OH-gliclazide; 6-beta-OH-gliclazide-glucuronide; 6-hydroxy-fluvastatin; 6-hydroxy-fluvastatin-glucuronide; 7-Aminoclonazepam; 7-beta-OH-gliclazide; 7-beta-OH-gliclazide-glucuronide; 7-hydroxy-Efavirenz; 7-hydroxy-Efavirenz Glucuronide; 8,14-Dihydroxyefavirenz; 8,14-Dihydroxyefavirenz Glucuronide; 8-hydroxy-Efavirenz; 8-hydroxy-Efavirenz Glucuronide; N-Hydroxylated Phenacetin; N-Hydroxylated Phenacetin Glucuronide; R-6-Hydroxywarfarin; R-6-Hydroxywarfarin Glucuronate; R-7-Hydroxywarfarin; R-7-Hydroxy Warfarin Glucuronate; R-8-Hydroxywarfarin; R-8-Hydroxywarfarin Glucuronate; S-4-Hydroxywarfarin; S-4-Hydroxywarfarin Glucuronate; S-6-Hydroxywarfarin; S-6-Hydroxywarfarin Glucuronate; Acetate; Acetyl 4-Aminobenzoylglycine; Acetyl 4-Aminobenzoylglycine Glucuronide; Acetoacetate; Acetaldehyde; N-acetyl-D-glucosamine; acetaminophen/ paracetamol; Acetaminophen Glucuronide; Acetaminophen glucuronide; Adenosine; Adenosylcobalamin; 2-Oxoglutarate; D-alanine; L-alanine; L-alanyl-L-aspartate; L-alanyl-L-glutamine; L-alanyl-L-glutamate; L-alanylglycine; L-alanyl-L-histidine; L-alanyl-L-leucine; L-alanyl-L-threonine; 4-Hydroxyalprazolam; 4-Hydroxyalprazolam Glucuronide; Alpha-Hydroxyalprazolam; Alpha-Hydroxyalprazolam Glucuronide; Desmethylalfentanil (AM14); Desmethylalfentanil Glucuronide (AM14 Glucuronide); AM1c (cyclosporine); AM1c-glucuronide (cyclosporine); N-(4-Hydroxyphenyl)Propanamide (AM5); N-(4-Hydroxyphenyl)Propanamide Glucuronide (AM5 Glucuronide); Desmethylnoralfentanil (AM6); Desmethylnoralfentanil Glucuronide (AM6 Glucuronide); Amiodarone; Carboxylamiodarone (M12); Carboxylamiodarone Glucuronide (M19); Amiodarone Glucuronide (M16); 4-Aminobenzoylglycine; 4-Aminobenzoylglycine Glucuronide; Oxidation Product Of M3 M6; Amantadine M6 Glucuronide; 7-Amino Nitrozepam; L-arabinose; L-arginine; L-asparagine; L-aspartate; atorvastatin-acid; atorvastatin-acyl-glucuronide / G2; atorvastatin-ether-glucuronide -G1; atorvastatin-lactone; atorvastatin-lactone-ether-glucuronide / G3; (Bis-(P-Hydroxyphenyl)-Pyridyl-2-Methane; Bis-(P-Hydroxy-Phenyl)-Pyridyl-2-Methane Glucuronide; BILR 355; BILR M10; BILR M12; BILR M14; BILR M15; BILR M16; BILR M7; Bosentan; Bosentan Glucuronide; Biotin; Butyrate; benzoate; Benzoic Acid Glucuronide; calcium(2+); S-carboxy ibuprofen; S-carboxy ibuprofen glucuronide; Cob(I)alamin; Cob(II)alamin; Carbamazepine.
Boundary reactions, extracellular space, both ways: Carbamazepine Glucuronide; Cadmium; CD6168; CD6168 Glucuronide; cellobiose; L-cysteinylglycine; Chloramphenicol; Chloramphenicol 3-Glucuronide; Choline; Citrate; Chloride; Celecoxib; Carboxycelecoxib; Carboxycelecoxib Glucuronide; Celecoxib Glucuronide; Clopidogrel Carboxylic Acid; Clopidogrel Acyl-Beta-D-Glucuronide; Carbon dioxide; Co2+; L-Carnitine; cerivastatin-M1; cerivastatin-M23; cytosine; crotonobetaine; Cu2+; cerivastatin-M1-glucuronide; cerivastatin-M23-glucuronide; L-cysteine; Cytidine; Clonazepam; Deaminated Amiodarone (M5); Deaminated Amiodarone Glucuronide (M14); 2-deoxyadenosine; Diclofenac; Diclofenac Acyl Glucuronide; Deoxycytidine; laurate; Di-N-Desethylamiodarone (DDEA); Di-N-Desethylamiodarone Glucuronide Conjugate (DDEA_Glc); Desmethylastemizole; Desmethylastemozole Glucuronide; Gemcitabine; 2,2-Difluorodeoxyuridine; Deoxyguanosine; Digoxin; Digoxin 16-Glucuronide; Deoxyinosine; Deleobuvir; Deleobuvir Glucuronide; Dimethyl sulfide; Dimethyl sulfoxide; 5-O-Desmethyl Donepezil; 6-O-Desmethyldonepezil; Donepezil Metabolite M11; Donepezil Metabolite M12; Donepezil Metabolite M13; Donepezil Metabolite M14; Donepezil Metabolite M9; Etravarine Dihydroxylated (M4, M5, M6); Etravarine Dihydroxylated Glucuronide; Dihydroxyvoriconazole; Dihydroxyvoriconazole Glucuronide; Dopamine; 2-deoxy-D-ribose; Deoxyuridine; Dextrorphan; Dextrorphan O-Glucuronide; Efavirenz; Efavirenz Glucuronide; Eltrombopag; Eltrombopag Glucuronide (M2); Eltrombopag M3 (Glucuronide Conjugate); Eltrombopag M4 (Glucuronide Conjugate); Estradiol c; 17beta-estradiol 3-glucosiduronic acid; Estriol c; 16-Glucuronide-estriol; Estrone cytosol; estrone 3-glucosiduronic acid; Ethanol; Ezetimibe; Ezetimibe Glucuronide; 5-Fluorocytosine; Fe2+; Fe3+; Formate; D-Fructose; Fumarate; fluvastatin; fluvstatin-glucuronide; des-isopropyl-dihydro-fluvastatin-tetranor; des-isopropyl-dihydro-fluvastatin-tetranor-glucuronide; D-Galactose; D-Galactarate; D-Galacturonate; gamma-butyrobetaine; glucuronide-conjugate of 3-methoxy-acetaminophen; D-glucose; D-glucarate(2-); D-glucuronate; L-glutamine; Galantamine; Galantamine Glucuronide; L-glutamate; Glycine; Glycyl-L-asparagine; Glycyl-L-aspartate; Glycerol; Glycerol 3-phosphate; Gly-Cys; Glycyl-L-glutamine; Glycyl-L-glutamate; Glycylleucine; Glycyl-L-methionine; Glycylphenylalanine; Glycylproline; Glycyl-L-tyrosine; Gemfibrozil; Gemfibrozil 1-O-Beta-Glucuronide; Gemfibrozil M1 (4-Ring Hydroxylated Metabolite); Gemfibrozil M2 (Benzyl Alcohol Metabolite); Gemfibrozil M3 (Benzoic Acid Metabolite); M3 Glucuronide; M2 Glucuronide; M1 Glucuronide; Guanosine; glucuronide-thiomethyl-acetaminophen conjugate; proton; Water; Hydrogen sulfide; Hexadecanoate (n-C16:0); Hg2+; L-histidine; Hesperetin; Hesperetin 3,7-Diglucuronide; Hesperetin 3-O-Glucuronide (Aglycone Of Hesperidin); Hesperetin 3-O-Sulfate; Hesperetin 3-O-Glucuronide 7-Sulfate; Hesperetin 7-O-Glucuronide (Aglycone Of Hesperidin); Hesperetin 7-O-Sulfate; Hesperetin 7-O-Glucuronide 3-Sulfate; Hypoxanthine; ibuprofen-S; ibuprofen acyl glucuronide; L-isoleucine; Indomethacin; Indomethacin Glucuronide; Indole; Inosine; Indinavir.
Boundary reactions, extracellular space, both ways: Indanyl Glucuronide M1; Isosorbide 5-Mononitrate; Isosorbide 5-Mononitrate 2-Beta-D-Glucuronide; potassium; Ketoprofen (2-(3-Benzoylphenyl)Propionic Acid); Ketoprofen Glucuronide; D-lactate; L-lactate; L-leucine; Losartan-E3174/ losartan-M6; Losartan; Losartan-N1-glucuronide; Losartan-M4 (glucuronide derivative); Losartan-N2-glucuronide / Losartan-M7; L-lysine; L-malate; Maltose; Maltohexaose; maltotriose; D-Mannose; mannotriose (beta-1,4); Midazolam; Midazolam Glucuronide; Midazolam-Glucuronide; methanol; D-Methionine; L-methionine; L-methionyl-L-alanine; L-Methionine Sulfoxide; magnesium; Misonidazole; Misonidazole Glucuronide; Mn2+; Menaquinone 8; Morphine; Morphine 3-Glucuronide; Morphine 6-Glucuronide; Metronidazole; Metronidazole Beta-D-Glucuronide; Sodium; Nicotinamide; Nitrosochloramphenicol; Ammonium; nickel; NMN; Nitrite; Nitrate; Nisoldipine (M5); Nisoldipine (M5) Glucuronide; Norverapamil; Norverapamil Glucuronide; Nitrazepam, Benzalin, Neozepam; O2; octadecanoate (n-C18:0); O-Desmethylepigalantamine; O-Desmethylepigalantamine Glucuronide; O-Desmethylgalantamine; O-Desmethylgalantamine Glucuronide; Etravarine Monohydroxylated (M1, M2, M3); Etravarine Monohydroxylated Glucuronide (M7); P-Hydroxyphenobarbital; Phenobarbital O-Glucuronide; Ornithine; oxalate(2-); Lead; L-phenylalanine; p-hydroxyphenylpropionic acid; 3-(3-Hydroxyphenyl)Propionate Glucuronide; Phenacetin Glucuronide; hydrogenphosphate; Pimelate; (R)-Pantothenate; Diphosphate; Phenylpropanoate; L-proline; Probenecid; Probenecid Acyl Beta-D-Glucuronide; Prontosil; Prontosil Glucuronide; Propranolol; Propranolol Glucuronide; Paroxetine Mi; Paroxetine Mii; Paroxetine Mii Glucuronide; Paroxetine Mi Glucuronide; Putrescine; pitavastatin; pitavastatin-glucuronide; pravastatin; pravastatin glucuronide; Pyridoxamine; Pyridoxal; Pyridoxine; Pyruvate; R406; Lactam N-Glucuronide Of R406; R529; Glucuronide R529; R788 (Fostamatinib); Regorafenib; regorafenib-N-ß-glucuronide; Repaglinide; Repaglinide Acyl-Beta-D-Glucuronide; D-ribose; SKF 104557 (N-Despropyl Ropinirole); SKF 104557 Carbamyl Glucuronide; SKF 96990; SKF 96990 Glucuronide; Hydroxy Ropinirole; SKF 89124 Glucuronide; rosuvastatin; rosuvastatin-glucuronide; Sb-611855 (Intermediate Of M3); Sb_Y (Intermediate Of M4); SCH 488128; SCH 57871; SCH 57871 Glucuronide; D-serine; L-serine; Nw 1689 (N-Dealkylated Safinamide); Nw 1689 Acyl Glucuronide; Sulfathiazole; Sulfathiazole Glucuronide; simvastatin-acyl-glucuronide; 2-Sulfamoylacetylphenol; 2-Sulfamoylacetylphenol Glucuronide; simvastatin dihydroxy acid form; SN-38; SN38 glucuronide; Sulfite; sulfate; Spermidine; Sulfinpyrazone; Sulfinpyrazone Glucuronide; Sulfinpyrazone Sulfone; Sulfinpyrazone Sulfone Glucuronide; Sitagliptin; Sitagliptin M3 (Ether Glucuronide Conjugate Of A Hydroxylated Derivative); Sitagliptin M4 (N-Carbomyl Glucuronide Conjugate); Succinate; N-(2-Methyl-3-Chlorophenyl)-Anthranilic Acid; Tetrathionate; Troglitazone; Troglitazone Glucuronide; Thiamin; L-threonine; thiomethyl-sulphoxide-conjugate-acetaminophen; Thymidine; Tolfenamic Acid; Tolfenamic Acid 1A.
Boundary reactions, extracellular space, both ways: Tolfenamic Acid 1B; Tolfenamic Acid 1X; Tolfenamic Acid 2; Tolfenamic Acid 2A; Tolfenamic Acid 3; Tolfenamic Acid 4; N-(2-Hydroxymethyl-3-Chlorophenyl)-Anthranilic Acid; N-(2-Hydroxymethyl-3-Chloro-4-Hydroxyphenyl)-Anthranilic Acid; N-(2-Formyl-3-Chlorophenyl) Anthranilic Acid; N-(2-Methyl-3- Chloro-4-Hydroxyphenyl)-Anthranilic Acid; Tolfenamic Acid M4A; N-(2-Methyl-3-Chloro-5-Hydroxyphenyl)-Anthranilic Acid; Tolfenamic Acid M5A; Tolfenamic Acid M5B; N-(2-Carboxy-3-Chlorophenyl)-Anthranilic Acid; N-(2-Methyl-3-Chloro-4-Metoxyphenyl)-Anthranilic Acid; Telmisartan; Telmisartan Glucuronide; trimethylamine; thiomethyl-conjugate-acetaminophen; Trimethylamine N-oxide; Tolcapone; Tolcapone N-Acetyl Amino Metabolite; Tolcapone N-Acetyl Amino Glucuronide; Tolcapone Amine Derivative; Tolcapone Amine Glucuronide; Tolcapone 3-Beta-D-Glucuronide; Tempol 1-O-Glucuronide And 4-O-Glucoside; Tempol 4-O-Glucoside; Tempol 4-O-Glucuronide; Tempol Hydroxylamine; L-tryptophan; thiomethyl-sulphoxide-acetaminophen-glucuronide; thiosulfate(2-); tetradecanoate (n-C14:0); L-tyrosine; uracil; Uridine; L-valine; Xanthine; aldehydo-D-xylose; Zinc.

Genes: 500638.3.peg.1161, 500638.3.peg.1467, 500638.3.peg.1802, 500638.3.peg.1995, 500638.3.peg.2076, 500638.3.peg.2121, 500638.3.peg.2539, 500638.3.peg.2664, 500638.3.peg.2859, 500638.3.peg.2916, 500638.3.peg.2975, 500638.3.peg.2977, 500638.3.peg.367, 500638.3.peg.628, 500638.3.peg.73, 500638.3.peg.74, 500638.3.peg.2978, 500638.3.peg.1053, 500638.3.peg.1054, 500638.3.peg.1172, 500638.3.peg.12, 500638.3.peg.14, 500638.3.peg.3038, 500638.3.peg.3040, 500638.3.peg.3041, 500638.3.peg.3042, 500638.3.peg.3043, 500638.3.peg.3045, 500638.3.peg.3047, 500638.3.peg.3049, 500638.3.peg.3050, 500638.3.peg.3051, 500638.3.peg.3052, 500638.3.peg.3053, 500638.3.peg.3054, 500638.3.peg.3055, 500638.3.peg.3056, 500638.3.peg.3057, 500638.3.peg.3058, 500638.3.peg.3059, 500638.3.peg.3060, 500638.3.peg.3061, 500638.3.peg.3062, 500638.3.peg.3063, 500638.3.peg.3064, 500638.3.peg.3065, 500638.3.peg.3068, 500638.3.peg.3069, 500638.3.peg.519, 500638.3.peg.522, 500638.3.peg.531, 500638.3.peg.618, 500638.3.peg.620, 500638.3.peg.1260, 500638.3.peg.13, 500638.3.peg.3046, 500638.3.peg.3048, 500638.3.peg.1497, 500638.3.peg.1800, 500638.3.peg.1863, 500638.3.peg.1864, 500638.3.peg.1957, 500638.3.peg.2124, 500638.3.peg.2159, 500638.3.peg.2228, 500638.3.peg.2370, 500638.3.peg.2381, 500638.3.peg.245, 500638.3.peg.247, 500638.3.peg.248, 500638.3.peg.2524, 500638.3.peg.269, 500638.3.peg.270, 500638.3.peg.2734, 500638.3.peg.2799, 500638.3.peg.2800, 500638.3.peg.3031, 500638.3.peg.288, 500638.3.peg.2915, 500638.3.peg.2966, 500638.3.peg.2967, 500638.3.peg.2979, 500638.3.peg.368, 500638.3.peg.3088, 500638.3.peg.423, 500638.3.peg.424, 500638.3.peg.448, 500638.3.peg.594, 500638.3.peg.635, 500638.3.peg.677, 500638.3.peg.679, 500638.3.peg.680, 500638.3.peg.681, 500638.3.peg.682, 500638.3.peg.798, 500638.3.peg.799, 500638.3.peg.96, 500638.3.peg.10, 500638.3.peg.11, 500638.3.peg.1896, 500638.3.peg.284, 500638.3.peg.2940, 500638.3.peg.2980, 500638.3.peg.3039, 500638.3.peg.366, 500638.3.peg.373, 500638.3.peg.520